One subsystem of Path2Models BMID000000140682, a genome-scale metabolic model of Zygosaccharomyces rouxii (strain ATCC 2623 / CBS 732 / NBRC 1130 / NCYC 568 / NRRL Y-229): 4 reactions and 5 genes.
The model assigns no subsystems; reactions are grouped by the KEGG pathway of their KEGG reaction, so a group may be only a fragment of its pathway. Arrows are two-way because the pipeline did not curate directions.

1. D-Ribulose-5-phosphate 3-epimerase, EC 5.1.3.1
   D-xylulose 5-phosphate(2-) <=> D-ribulose 5-phosphate(2-)  (intracellular)
   Genes: ZYRO0D03520g
   KEGG R01529

2. ATP:D-xylulose 5-phosphotransferase, EC 2.7.1.17
   H(+) + D-xylulose 5-phosphate(2-) + ADP <=> ATP + D-Xylulose  (intracellular)
   Genes: ZYRO0G11946g
   KEGG R01639

3. UTP:alpha-D-glucose-1-phosphate uridylyltransferase, EC 2.7.7.9
   H(+) + diphosphate(3-) + UDP-D-glucose(2-) <=> H(+) + UTP (3-) + alpha-D-glucose 1-phosphate(2-)  (intracellular)
   Genes: ZYRO0E05654g
   KEGG R00289

4. 2,5-dioxopentanoate:NADP+ 5-oxidoreductase, EC 1.2.1.-, 1.2.1.26, 1.2.1.3
   H2O + NADP(+) + 2,5-dioxopentanoate <=> 2 H(+) + 2-oxoglutarate + NADPH  (intracellular)
   Genes: ZYRO0C00484g or ZYRO0C08646g
   KEGG R00264

Subsystem: Pentose and glucuronate interconversions